AGORA2 Campylobacter jejuni subsp jejuni LMG 23211: Drug metabolism
Organism: Campylobacter jejuni subsp jejuni LMG 23211
5 reactions and 2 genes.

1. Chloramphenicol Microbiota nitroreduction
   Chloramphenicol + proton + Nicotinamide adenine dinucleotide phosphate - reduced <-> Water + Nicotinamide adenine dinucleotide phosphate + Nitrosochloramphenicol  (cytosol)
   Genes: 889238.3.356.peg or 889238.3.357.peg

2. Cytochrome Cbb3 oxidase (Ubiquinol), periplasmatic
   4 proton [cytosol] + 0.5 O2 [cytosol] + Ubiquinol-8 [cytosol] -> Water [cytosol] + 4 proton [periplasm] + Ubiquinone-8 [cytosol]

3. Clonazepam Microbiota nitroreduction
   Clonazepam + 3 proton + 3 Nicotinamide adenine dinucleotide phosphate - reduced <-> 7-Aminoclonazepam + 2 Water + 3 Nicotinamide adenine dinucleotide phosphate  (cytosol)
   Genes: 889238.3.356.peg or 889238.3.357.peg

4. H+/K+ Gastric/Non-Gastric P-ATPase And ABC ATPase, periplasmatic, EC 3.6.3.10, 3.6.3.12
   ATP [cytosol] + Water [cytosol] + potassium [periplasm] -> ADP [cytosol] + proton [periplasm] + potassium [cytosol] + hydrogenphosphate [cytosol]

5. Nitrazepam Microbiota nitroreduction
   3 proton + 3 Nicotinamide adenine dinucleotide phosphate - reduced + Nitrazepam, Benzalin, Neozepam <-> 7-Amino Nitrozepam + 2 Water + 3 Nicotinamide adenine dinucleotide phosphate  (cytosol)
   Genes: 889238.3.356.peg or 889238.3.357.peg